NT5074 (franciscozorrilla/melanie_screen_GEMs): NAD Metabolism
Organism: an organism or community that the file does not name
7 reactions and 4 genes.
The model file names no subsystems; reactions are grouped by the subsystem or pathway that their identifiers have in BiGG, VMH, KEGG or MetaCyc, so a group may be only a fragment of its pathway.

1. Nicotinate-mononucleotide adenylyltransferase (NADS2), EC 6.3.5.1
   ATP + Deamino-NAD+ + L-Glutamine + H2O → AMP + L-Glutamate + H+ + Nicotinamide adenine dinucleotide + Diphosphate  (cytosol)
   Genes: NZ_CP050956_1_2845

2. Nicotinate D-ribonucleotide synthase (ATP) (NICRNS), EC 2.7.1.173
   ATP + Nicotinate D-ribonucleoside → ADP + H+ + Nicotinate D-ribonucleotide  (cytosol)
   Genes: NZ_CP050956_1_3931

3. 5'-nucleotidase (NT5C), EC 3.1.3.5
   H2O + Nicotinate D-ribonucleotide → Phosphate + Nicotinate D-ribonucleoside  (cytosol)
   Genes: NZ_CP050956_1_1105

4. Nicotinamide ribonucleotide phosphohydrolase (NMNHYD), EC 3.1.3.5
   H2O + NMN → Phosphate + N Ribosylnicotinamide C11H15N2O5  (cytosol)
   Genes: NZ_CP050956_1_1105 or NZ_CP050956_1_3931

5. Purine nucleoside phosphorylase (PNP), EC 2.4.2.1
   Phosphate + N Ribosylnicotinamide C11H15N2O5 ⇌ H+ + Nicotinamide + Alpha-D-Ribose 1-phosphate  (cytosol)
   Genes: NZ_CP050956_1_3544

6. NMN synthetase (NMNS), EC 2.4.2.12
   H+ + Nicotinamide + 5-Phospho-alpha-D-ribose 1-diphosphate → NMN + Diphosphate  (cytosol)

7. Nucleotide phosphatase (NP1), EC 2.4.2.1
   H+ + Nicotinate + Alpha-D-Ribose 1-phosphate → Phosphate + Nicotinate D-ribonucleoside  (cytosol)
   Genes: NZ_CP050956_1_3544

Genes: NZ_CP050956_1_2845, NZ_CP050956_1_3931, NZ_CP050956_1_1105, NZ_CP050956_1_3544